A KEGG organism pathway
Organism: Dehalococcoides mccartyi CG4 (Prokaryotes > Bacteria > Chloroflexota > Dehalococcoides)
The steps and any description are KEGG's general ones. This genome's genes are matched to them by orthology.

## Genes
X793_02685: DNA-directed RNA polymerase subunit beta [K03043; EC 2.7.7.6]
X793_02690: DNA-directed RNA polymerase subunit beta' [K03046; EC 2.7.7.6]
X793_02185: DNA-directed RNA polymerase subunit alpha [K03040; EC 2.7.7.6]

Name of this pathway: RNA polymerase - Dehalococcoides mccartyi CG4
KEGG pathway dmy03020
Class: Genetic Information Processing > Transcription
